SRR9222180.asm1 (Gibbons-Lab/2021_microbiome_course_data): Other Amino Acid Metabolism
Organism: an organism or community that the file does not name
3 reactions and 5 genes.
The model file names no subsystems; reactions are grouped by the subsystem or pathway that their identifiers have in BiGG, VMH, KEGG or MetaCyc, so a group may be only a fragment of its pathway.

- Acetamide + H2O => Acetate + Ammonium in the cytosol. Amidase (EC 3.5.1.4), encoded by k141_1_55 or k141_423_6.
- Choline + NAD+ => Betaine aldehyde + H+ + NADH in the cytosol. Choline dehydrogenase (EC 1.1.1.1), encoded by k141_431_3 or k141_929_39.
- L-Alanine + Reduced glutathione => Cys Gly + 5 L Glutamyl L alanine in the cytosol. G glutamyltransferase (EC 2.3.2.2), encoded by k141_288_60.

Genes: k141_1_55, k141_423_6, k141_431_3, k141_929_39, k141_288_60